A KEGG organism pathway
Organism: Streptococcus agalactiae 2-22 (serotype Ib) (Prokaryotes > Bacteria > Bacilli > Streptococcus)
Derived from the reference map by orthology, which does not show that the pathway is active here.

[Genes]
  GBS222_0052: amino acids ABC transporter (binding protein) [K02424]
  GBS222_1342: Unknown, amino acid ABC transporter (binding protein) [K02424]
  GBS222_1372: amino acid ABC transporter, amino acid-binding protein, putative [K02424]
  rpoD (GBS222_1176): RNA polymerase major sigma factor RpoD [K03086]

The pathway described above: Flagellar assembly - Streptococcus agalactiae 2-22 (serotype Ib)
KEGG pathway sagl02040
Class: Cellular Processes > Cell motility
